Histidine metabolism in Escherichia hermannii NBRC 105704
Subsystem of AGORA 1.03 Escherichia hermannii NBRC 105704, a genome-scale metabolic model of Escherichia hermannii NBRC 105704. It holds 17 reactions and 17 genes.

1. ATP phosphoribosyltransferase, EC 2.4.2.17
   ATP + 5-Phospho-alpha-D-ribose 1-diphosphate => Diphosphate + 1-(5-Phosphoribosyl)-ATP  (cytosol)
   Genes: 1115512.3.peg.1578 or 1115512.3.peg.1583

2. phosphoribosyl-ATP pyrophosphatase, EC 3.6.1.31
   H2O + 1-(5-Phosphoribosyl)-ATP => H+ + Diphosphate + 1-(5-Phosphoribosyl)-AMP  (cytosol)
   Genes: g.24323.CDS.1347 and g.24323.CDS.1347

3. phosphoribosyl-AMP cyclohydrolase, EC 3.5.4.19
   H2O + 1-(5-Phosphoribosyl)-AMP => 1-(5-Phosphoribosyl)-5-[(5-phosphoribosylamino)methylideneamino]imidazole-4-carboxamide  (cytosol)
   Genes: g.24323.CDS.1347 and g.24323.CDS.1347

4. 1-(5-phosphoribosyl)-5-[(5-phosphoribosylamino)methylideneamino)imidazole-4-carboxamide isomerase, EC 5.3.1.16
   1-(5-Phosphoribosyl)-5-[(5-phosphoribosylamino)methylideneamino]imidazole-4-carboxamide <=> 5-[(5-phospho-1-deoxyribulos-1-ylamino)methylideneamino]-1-(5-phosphoribosyl)imidazole-4-carboxamide  (cytosol)
   Genes: g.24323.CDS.1073

5. Imidazole-glycerol-3-phosphate synthase, EC 2.4.2.-, 4.1.3.-, 4.3.2.
   L-glutamine + 5-[(5-phospho-1-deoxyribulos-1-ylamino)methylideneamino]-1-(5-phosphoribosyl)imidazole-4-carboxamide => 5-Amino-1-(5-Phospho-D-ribosyl)imidazole-4-carboxamide + D-erythro-1-(Imidazol-4-yl)glycerol 3-phosphate + L-glutamate(1-) + H+  (cytosol)
   Genes: 1115512.3.peg.1579

6. imidazoleglycerol-phosphate dehydratase, EC 4.2.1.19
   D-erythro-1-(Imidazol-4-yl)glycerol 3-phosphate => H2O + 3-(Imidazol-4-yl)-2-oxopropyl phosphate  (cytosol)
   Genes: 1115512.3.peg.1580

7. Histidinol-phosphate aminotransferase (EC 2.6.1.9)
   2-Oxoglutarate + L-Histidinol phosphate <=> L-glutamate(1-) + 3-(Imidazol-4-yl)-2-oxopropyl phosphate  (cytosol)
   Genes: 1115512.3.peg.1581

8. histidinol-phosphatase, EC 3.1.3.15
   H2O + L-Histidinol phosphate => L-Histidinol + phosphate  (cytosol)
   Genes: 1115512.3.peg.1580

9. histidinol dehydrogenase, EC 1.1.1.23
   H2O + L-Histidinol + 2 NAD+ => 3 H+ + L-histidine + 2 NADH  (cytosol)
   Genes: 1115512.3.peg.1576 or 1115512.3.peg.1582

10. Histidase
   L-histidine => Ammonium + Urocanate  (cytosol)
   Genes: g.24323.CDS.3680

11. Urocanase, EC 4.2.1.49
   H2O + Urocanate => 4-Imidazolone-5-propanoate  (cytosol)
   Genes: g.24323.CDS.3253

12. Imidazolonepropionase, EC 3.5.2, 3.5.2.7
   4-Imidazolone-5-propanoate + H2O => N-Formimidoyl-L-glutamate + H+  (cytosol)
   Genes: g.24323.CDS.3742

13. formimidoylglutamase, EC 3.5.3.8
   N-Formimidoyl-L-glutamate + H2O + H+ => Formamide + L-glutamate(1-)  (cytosol)
   Genes: g.24323.CDS.3623 or g.24323.CDS.4111

14. Histidine Decarboxylase, EC 4.1.1.22, 4.1.1.28
   H+ + L-histidine => CO2 + histamium  (cytosol)
   Genes: g.24323.CDS.2880

15. L-histidinol:NAD+ oxidoreductase
   L-Histidinol + NAD+ <=> H+ + L-Histidinal + NADH  (cytosol)
   Genes: g.24323.CDS.1696 or g.24323.CDS.1696

16. L-histidinal:NAD+ oxidoreductase
   H2O + L-Histidinal + NAD+ => 2 H+ + L-histidine + NADH  (cytosol)
   Genes: g.24323.CDS.1696 or g.24323.CDS.1696

17. Imidazole Acetaldeyde Dehydrogenase, EC 1.2.1.3
   H2O + imidazole-4-acetaldehyde + NAD+ => 2 H+ + imidazol-4-ylacetate + NADH  (cytosol)
   Genes: g.24323.CDS.2224